modelPP_Humantransferin (edkerk/pcSecYeastSpecies): Reactions with no subsystem (part 8 of 128)
Organism: Komagataella phaffii GS115
18083 reactions and 849 genes.

1322. r_PAS_chr1-1_0063_peptide_translation
   2734 H2O + 1367 ATP + 1367 GTP + 30 L-Tyrosyl-tRNA(Tyr) + 26 L-Alanyl-tRNA(Ala) + 23 L-Arginyl-tRNA(Arg) + 47 L-Asparaginyl-tRNA(Asn) + 8 L-Cysteinyl-tRNA(Cys) + 30 L-Glutaminyl-tRNA(Gln) + 40 Glycyl-tRNA(Gly) + 19 L-Histidyl-tRNA(His) + 38 L-Isoleucyl-tRNA(Ile) + 65 L-Leucyl-tRNA(Leu) + 44 L-Lysine-tRNA (Lys) + 17 L-Methionyl-tRNA (Met) + 41 L-Phenylalanyl-tRNA(Phe) + 25 L-Prolyl-tRNA(Pro) + 69 L-Seryl-tRNA(Ser) + 25 L-Threonyl-tRNA(Thr) + 10 L-Tryptophanyl-tRNA(Trp) + 38 L-Valyl-tRNA(Val) + 45 L-Aspartyl-tRNA(Asp) + 43 L-Glutamyl-tRNA(Glu) → 2734 H+ + 2734 Phosphate + 1367 ADP + 1367 GDP + 30 tRNA(Tyr) + 26 tRNA(Ala) + 23 tRNA(Arg) + 47 tRNA(Asn) + 8 tRNA(Cys) + 30 tRNA(Gln) + 40 tRNA(Gly) + 19 tRNA(His) + 38 tRNA(Ile) + 65 tRNA(Leu) + 44 tRNA(Lys) + 17 tRNA(Met) + 41 tRNA(Phe) + 25 tRNA(Pro) + 69 tRNA(Ser) + 25 tRNA(Thr) + 10 tRNA(Trp) + 38 tRNA(Val) + 45 tRNA(Asp) + 43 tRNA (Glu) + PAS_chr1-1_0063_peptide  (cytoplasm)

1323. PAS_chr1-1_0063_Post_translation_PSTA_sec_RAC_complex
   PAS_chr1-1_0063_peptide → PAS_chr1-1_0063_translocate_1  (cytoplasm)

1324. PAS_chr1-1_0063_Post_translation_PSTA_sec_Ssa1_Ydj1_Snl1_complex
   H2O + ATP + PAS_chr1-1_0063_translocate_1 → H+ + Phosphate + ADP + PAS_chr1-1_0063_translocate_2  (cytoplasm)

1325. PAS_chr1-1_0063_Post_translation_PSTA_sec_SEC61SEC63C_complex
   PAS_chr1-1_0063_translocate_2 → PAS_chr1-1_0063_translocate_3  (cytoplasm)

1326. r_PAS_chr1-1_0067_peptide_translation
   2126 H2O + 1063 ATP + 1063 GTP + 18 L-Tyrosyl-tRNA(Tyr) + 35 L-Alanyl-tRNA(Ala) + 21 L-Arginyl-tRNA(Arg) + 26 L-Asparaginyl-tRNA(Asn) + 5 L-Cysteinyl-tRNA(Cys) + 23 L-Glutaminyl-tRNA(Gln) + 32 Glycyl-tRNA(Gly) + 11 L-Histidyl-tRNA(His) + 31 L-Isoleucyl-tRNA(Ile) + 59 L-Leucyl-tRNA(Leu) + 35 L-Lysine-tRNA (Lys) + 6 L-Methionyl-tRNA (Met) + 17 L-Phenylalanyl-tRNA(Phe) + 22 L-Prolyl-tRNA(Pro) + 44 L-Seryl-tRNA(Ser) + 27 L-Threonyl-tRNA(Thr) + 4 L-Tryptophanyl-tRNA(Trp) + 45 L-Valyl-tRNA(Val) + 39 L-Aspartyl-tRNA(Asp) + 31 L-Glutamyl-tRNA(Glu) → 2126 H+ + 2126 Phosphate + 1063 ADP + 1063 GDP + 18 tRNA(Tyr) + 35 tRNA(Ala) + 21 tRNA(Arg) + 26 tRNA(Asn) + 5 tRNA(Cys) + 23 tRNA(Gln) + 32 tRNA(Gly) + 11 tRNA(His) + 31 tRNA(Ile) + 59 tRNA(Leu) + 35 tRNA(Lys) + 6 tRNA(Met) + 17 tRNA(Phe) + 22 tRNA(Pro) + 44 tRNA(Ser) + 27 tRNA(Thr) + 4 tRNA(Trp) + 45 tRNA(Val) + 39 tRNA(Asp) + 31 tRNA (Glu) + PAS_chr1-1_0067_peptide  (cytoplasm)

1327. PAS_chr1-1_0067 folding into c (PAS_chr1-1_0067_folding_c)
   PAS_chr1-1_0067_peptide → PAS_chr1-1_0067_folding  (cytoplasm)

1328. ACGAMPM_no_1_fwd_complex_formation
   PAS_chr1-1_0067_folding → ACGAMPM_no_1_fwd_complex  (cytoplasm)

1329. ACGAMPM_no_1_rvs_complex_formation
   PAS_chr1-1_0067_folding → ACGAMPM_no_1_rvs_complex  (cytoplasm)

1330. PAS_chr1-1_0067 Misfolding (PAS_chr1-1_0067_misfold_c)
   PAS_chr1-1_0067_folding → PAS_chr1-1_0067_misfolding  (cytoplasm)

1331. PAS_chr1-1_0067 Misfolding (PAS_chr1-1_0067_degradation_misfolding_c)
   PAS_chr1-1_0067_misfolding → PAS_chr1-1_0067_subunit  (cytoplasm)

1332. r_PAS_chr1-1_0067_subunit_degradation
   689 H2O + 689 ATP + PAS_chr1-1_0067_subunit → 689 H+ + 689 Phosphate + 23 L-Glutamine + 31 L-Glutamate + 689 ADP + 6 L-Methionine + 44 L-Serine + 35 L-Alanine + 39 L-Aspartate + 32 Glycine + 26 L-Asparagine + 21 L-Arginine + 4 L-Tryptophan + 17 L-Phenylalanine + 35 L-Lysine + 18 L-Tyrosine + 27 L-Threonine + 5 L-Cysteine + 59 L-Leucine + 11 L-Histidine + 45 L-Valine + 22 L-Proline + 31 L-Isoleucine  (cytoplasm)

1333. r_PAS_chr1-1_0069_peptide_translation
   2282 H2O + 1141 ATP + 1141 GTP + 25 L-Tyrosyl-tRNA(Tyr) + 27 L-Alanyl-tRNA(Ala) + 30 L-Arginyl-tRNA(Arg) + 35 L-Asparaginyl-tRNA(Asn) + 10 L-Cysteinyl-tRNA(Cys) + 14 L-Glutaminyl-tRNA(Gln) + 27 Glycyl-tRNA(Gly) + 13 L-Histidyl-tRNA(His) + 43 L-Isoleucyl-tRNA(Ile) + 69 L-Leucyl-tRNA(Leu) + 24 L-Lysine-tRNA (Lys) + 23 L-Methionyl-tRNA (Met) + 50 L-Phenylalanyl-tRNA(Phe) + 23 L-Prolyl-tRNA(Pro) + 34 L-Seryl-tRNA(Ser) + 28 L-Threonyl-tRNA(Thr) + 19 L-Tryptophanyl-tRNA(Trp) + 35 L-Valyl-tRNA(Val) + 24 L-Aspartyl-tRNA(Asp) + 17 L-Glutamyl-tRNA(Glu) → 2282 H+ + 2282 Phosphate + 1141 ADP + 1141 GDP + 25 tRNA(Tyr) + 27 tRNA(Ala) + 30 tRNA(Arg) + 35 tRNA(Asn) + 10 tRNA(Cys) + 14 tRNA(Gln) + 27 tRNA(Gly) + 13 tRNA(His) + 43 tRNA(Ile) + 69 tRNA(Leu) + 24 tRNA(Lys) + 23 tRNA(Met) + 50 tRNA(Phe) + 23 tRNA(Pro) + 34 tRNA(Ser) + 28 tRNA(Thr) + 19 tRNA(Trp) + 35 tRNA(Val) + 24 tRNA(Asp) + 17 tRNA (Glu) + PAS_chr1-1_0069_peptide  (cytoplasm)

1334. PAS_chr1-1_0069_Post_translation_PSTA_sec_RAC_complex
   PAS_chr1-1_0069_peptide → PAS_chr1-1_0069_translocate_1  (cytoplasm)

1335. PAS_chr1-1_0069_Post_translation_PSTA_sec_Ssa1_Ydj1_Snl1_complex
   H2O + ATP + PAS_chr1-1_0069_translocate_1 → H+ + Phosphate + ADP + PAS_chr1-1_0069_translocate_2  (cytoplasm)

1336. PAS_chr1-1_0069_Post_translation_PSTA_sec_SEC61SEC63C_complex
   PAS_chr1-1_0069_translocate_2 → PAS_chr1-1_0069_translocate_3  (cytoplasm)

1337. r_PAS_chr1-1_0072_peptide_translation
   1450 H2O + 725 ATP + 725 GTP + 14 L-Tyrosyl-tRNA(Tyr) + 35 L-Alanyl-tRNA(Ala) + 11 L-Arginyl-tRNA(Arg) + 20 L-Asparaginyl-tRNA(Asn) + 3 L-Cysteinyl-tRNA(Cys) + 12 L-Glutaminyl-tRNA(Gln) + 29 Glycyl-tRNA(Gly) + 11 L-Histidyl-tRNA(His) + 19 L-Isoleucyl-tRNA(Ile) + 29 L-Leucyl-tRNA(Leu) + 28 L-Lysine-tRNA (Lys) + 8 L-Methionyl-tRNA (Met) + 16 L-Phenylalanyl-tRNA(Phe) + 16 L-Prolyl-tRNA(Pro) + 22 L-Seryl-tRNA(Ser) + 15 L-Threonyl-tRNA(Thr) + 3 L-Tryptophanyl-tRNA(Trp) + 26 L-Valyl-tRNA(Val) + 21 L-Aspartyl-tRNA(Asp) + 24 L-Glutamyl-tRNA(Glu) → 1450 H+ + 1450 Phosphate + 725 ADP + 725 GDP + 14 tRNA(Tyr) + 35 tRNA(Ala) + 11 tRNA(Arg) + 20 tRNA(Asn) + 3 tRNA(Cys) + 12 tRNA(Gln) + 29 tRNA(Gly) + 11 tRNA(His) + 19 tRNA(Ile) + 29 tRNA(Leu) + 28 tRNA(Lys) + 8 tRNA(Met) + 16 tRNA(Phe) + 16 tRNA(Pro) + 22 tRNA(Ser) + 15 tRNA(Thr) + 3 tRNA(Trp) + 26 tRNA(Val) + 21 tRNA(Asp) + 24 tRNA (Glu) + PAS_chr1-1_0072_peptide  (cytoplasm)

1338. PAS_chr1-1_0072 folding into c (PAS_chr1-1_0072_folding_c)
   PAS_chr1-1_0072_peptide → PAS_chr1-1_0072_folding  (cytoplasm)

1339. FBA2_no_1_fwd_complex_formation
   PAS_chr1-1_0072_folding → FBA2_no_1_fwd_complex  (cytoplasm)

1340. FBA2_no_1_rvs_complex_formation
   PAS_chr1-1_0072_folding → FBA2_no_1_rvs_complex  (cytoplasm)

1341. FBA3_no_1_fwd_complex_formation
   PAS_chr1-1_0072_folding → FBA3_no_1_fwd_complex  (cytoplasm)

1342. FBA3_no_1_rvs_complex_formation
   PAS_chr1-1_0072_folding → FBA3_no_1_rvs_complex  (cytoplasm)

1343. FBA_no_1_fwd_complex_formation
   PAS_chr1-1_0072_folding → FBA_no_1_fwd_complex  (cytoplasm)

1344. FBA_no_1_rvs_complex_formation
   PAS_chr1-1_0072_folding → FBA_no_1_rvs_complex  (cytoplasm)

1345. FBAx_no_1_fwd_complex_formation
   PAS_chr1-1_0072_folding → FBAx_no_1_fwd_complex  (cytoplasm)

1346. FBAx_no_1_rvs_complex_formation
   PAS_chr1-1_0072_folding → FBAx_no_1_rvs_complex  (cytoplasm)

1347. FBA3x_no_1_fwd_complex_formation
   PAS_chr1-1_0072_folding → FBA3x_no_1_fwd_complex  (cytoplasm)

1348. FBA3x_no_1_rvs_complex_formation
   PAS_chr1-1_0072_folding → FBA3x_no_1_rvs_complex  (cytoplasm)

1349. PAS_chr1-1_0072 Misfolding (PAS_chr1-1_0072_misfold_c)
   PAS_chr1-1_0072_folding → PAS_chr1-1_0072_misfolding  (cytoplasm)

1350. PAS_chr1-1_0072 Misfolding (PAS_chr1-1_0072_degradation_misfolding_c)
   PAS_chr1-1_0072_misfolding → PAS_chr1-1_0072_subunit  (cytoplasm)

1351. r_PAS_chr1-1_0072_subunit_degradation
   469 H2O + 469 ATP + PAS_chr1-1_0072_subunit → 469 H+ + 469 Phosphate + 12 L-Glutamine + 24 L-Glutamate + 469 ADP + 8 L-Methionine + 22 L-Serine + 35 L-Alanine + 21 L-Aspartate + 29 Glycine + 20 L-Asparagine + 11 L-Arginine + 3 L-Tryptophan + 16 L-Phenylalanine + 28 L-Lysine + 14 L-Tyrosine + 15 L-Threonine + 3 L-Cysteine + 29 L-Leucine + 11 L-Histidine + 26 L-Valine + 16 L-Proline + 19 L-Isoleucine  (cytoplasm)

1352. r_PAS_chr1-1_0079_peptide_translation
   1674 H2O + 837 ATP + 837 GTP + 18 L-Tyrosyl-tRNA(Tyr) + 14 L-Alanyl-tRNA(Ala) + 10 L-Arginyl-tRNA(Arg) + 24 L-Asparaginyl-tRNA(Asn) + 5 L-Cysteinyl-tRNA(Cys) + 16 L-Glutaminyl-tRNA(Gln) + 13 Glycyl-tRNA(Gly) + 4 L-Histidyl-tRNA(His) + 34 L-Isoleucyl-tRNA(Ile) + 57 L-Leucyl-tRNA(Leu) + 34 L-Lysine-tRNA (Lys) + 8 L-Methionyl-tRNA (Met) + 19 L-Phenylalanyl-tRNA(Phe) + 6 L-Prolyl-tRNA(Pro) + 36 L-Seryl-tRNA(Ser) + 23 L-Threonyl-tRNA(Thr) + 7 L-Tryptophanyl-tRNA(Trp) + 20 L-Valyl-tRNA(Val) + 30 L-Aspartyl-tRNA(Asp) + 40 L-Glutamyl-tRNA(Glu) → 1674 H+ + 1674 Phosphate + 837 ADP + 837 GDP + 18 tRNA(Tyr) + 14 tRNA(Ala) + 10 tRNA(Arg) + 24 tRNA(Asn) + 5 tRNA(Cys) + 16 tRNA(Gln) + 13 tRNA(Gly) + 4 tRNA(His) + 34 tRNA(Ile) + 57 tRNA(Leu) + 34 tRNA(Lys) + 8 tRNA(Met) + 19 tRNA(Phe) + 6 tRNA(Pro) + 36 tRNA(Ser) + 23 tRNA(Thr) + 7 tRNA(Trp) + 20 tRNA(Val) + 30 tRNA(Asp) + 40 tRNA (Glu) + PAS_chr1-1_0079_peptide  (cytoplasm)

1353. PAS_chr1-1_0079 folding into c (PAS_chr1-1_0079_folding_c)
   PAS_chr1-1_0079_peptide → PAS_chr1-1_0079_folding  (cytoplasm)

1354. NTP1_no_5_fwd_complex_formation
   PAS_chr1-1_0079_folding → NTP1_no_5_fwd_complex  (cytoplasm)

1355. PAS_chr1-1_0079 Misfolding (PAS_chr1-1_0079_misfold_c)
   PAS_chr1-1_0079_folding → PAS_chr1-1_0079_misfolding  (cytoplasm)

1356. PAS_chr1-1_0079 Misfolding (PAS_chr1-1_0079_degradation_misfolding_c)
   PAS_chr1-1_0079_misfolding → PAS_chr1-1_0079_subunit  (cytoplasm)

1357. r_PAS_chr1-1_0079_subunit_degradation
   542 H2O + 542 ATP + PAS_chr1-1_0079_subunit → 542 H+ + 542 Phosphate + 16 L-Glutamine + 40 L-Glutamate + 542 ADP + 8 L-Methionine + 36 L-Serine + 14 L-Alanine + 30 L-Aspartate + 13 Glycine + 24 L-Asparagine + 10 L-Arginine + 7 L-Tryptophan + 19 L-Phenylalanine + 34 L-Lysine + 18 L-Tyrosine + 23 L-Threonine + 5 L-Cysteine + 57 L-Leucine + 4 L-Histidine + 20 L-Valine + 6 L-Proline + 34 L-Isoleucine  (cytoplasm)

1358. r_PAS_chr1-1_0081_peptide_translation
   1290 H2O + 645 ATP + 645 GTP + 12 L-Tyrosyl-tRNA(Tyr) + 23 L-Alanyl-tRNA(Ala) + 15 L-Arginyl-tRNA(Arg) + 15 L-Asparaginyl-tRNA(Asn) + 5 L-Cysteinyl-tRNA(Cys) + 18 L-Glutaminyl-tRNA(Gln) + 33 Glycyl-tRNA(Gly) + 7 L-Histidyl-tRNA(His) + 25 L-Isoleucyl-tRNA(Ile) + 30 L-Leucyl-tRNA(Leu) + 16 L-Lysine-tRNA (Lys) + 12 L-Methionyl-tRNA (Met) + 11 L-Phenylalanyl-tRNA(Phe) + 13 L-Prolyl-tRNA(Pro) + 22 L-Seryl-tRNA(Ser) + 18 L-Threonyl-tRNA(Thr) + 3 L-Tryptophanyl-tRNA(Trp) + 28 L-Valyl-tRNA(Val) + 4 L-Aspartyl-tRNA(Asp) + 12 L-Glutamyl-tRNA(Glu) → 1290 H+ + 1290 Phosphate + 645 ADP + 645 GDP + 12 tRNA(Tyr) + 23 tRNA(Ala) + 15 tRNA(Arg) + 15 tRNA(Asn) + 5 tRNA(Cys) + 18 tRNA(Gln) + 33 tRNA(Gly) + 7 tRNA(His) + 25 tRNA(Ile) + 30 tRNA(Leu) + 16 tRNA(Lys) + 12 tRNA(Met) + 11 tRNA(Phe) + 13 tRNA(Pro) + 22 tRNA(Ser) + 18 tRNA(Thr) + 3 tRNA(Trp) + 28 tRNA(Val) + 4 tRNA(Asp) + 12 tRNA (Glu) + PAS_chr1-1_0081_peptide  (cytoplasm)

1359. PAS_chr1-1_0081_Post_translation_PSTA_sec_RAC_complex
   PAS_chr1-1_0081_peptide → PAS_chr1-1_0081_translocate_1  (cytoplasm)

1360. PAS_chr1-1_0081_Post_translation_PSTA_sec_Ssa1_Ydj1_Snl1_complex
   H2O + ATP + PAS_chr1-1_0081_translocate_1 → H+ + Phosphate + ADP + PAS_chr1-1_0081_translocate_2  (cytoplasm)

1361. PAS_chr1-1_0081_Post_translation_PSTA_sec_SEC61SEC63C_complex
   PAS_chr1-1_0081_translocate_2 → PAS_chr1-1_0081_translocate_3  (cytoplasm)

1362. r_PAS_chr1-1_0103_peptide_translation
   1226 H2O + 613 ATP + 613 GTP + 11 L-Tyrosyl-tRNA(Tyr) + 16 L-Alanyl-tRNA(Ala) + 11 L-Arginyl-tRNA(Arg) + 9 L-Asparaginyl-tRNA(Asn) + 6 L-Cysteinyl-tRNA(Cys) + 16 L-Glutaminyl-tRNA(Gln) + 18 Glycyl-tRNA(Gly) + 9 L-Histidyl-tRNA(His) + 23 L-Isoleucyl-tRNA(Ile) + 23 L-Leucyl-tRNA(Leu) + 13 L-Lysine-tRNA (Lys) + 5 L-Methionyl-tRNA (Met) + 17 L-Phenylalanyl-tRNA(Phe) + 24 L-Prolyl-tRNA(Pro) + 24 L-Seryl-tRNA(Ser) + 22 L-Threonyl-tRNA(Thr) + 10 L-Tryptophanyl-tRNA(Trp) + 13 L-Valyl-tRNA(Val) + 21 L-Aspartyl-tRNA(Asp) + 15 L-Glutamyl-tRNA(Glu) → 1226 H+ + 1226 Phosphate + 613 ADP + 613 GDP + 11 tRNA(Tyr) + 16 tRNA(Ala) + 11 tRNA(Arg) + 9 tRNA(Asn) + 6 tRNA(Cys) + 16 tRNA(Gln) + 18 tRNA(Gly) + 9 tRNA(His) + 23 tRNA(Ile) + 23 tRNA(Leu) + 13 tRNA(Lys) + 5 tRNA(Met) + 17 tRNA(Phe) + 24 tRNA(Pro) + 24 tRNA(Ser) + 22 tRNA(Thr) + 10 tRNA(Trp) + 13 tRNA(Val) + 21 tRNA(Asp) + 15 tRNA (Glu) + PAS_chr1-1_0103_peptide  (cytoplasm)

1363. PAS_chr1-1_0103 signal peptide recognition (PAS_chr1-1_0103_co_translation_TC_sec_SRPC_complex)
   PAS_chr1-1_0103_peptide → PAS_chr1-1_0103_translocate_1  (cytoplasm)

1364. PAS_chr1-1_0103 signal peptide recognition (PAS_chr1-1_0103_co_translation_TC_sec_SRC_complex)
   PAS_chr1-1_0103_translocate_1 → PAS_chr1-1_0103_translocate_2  (cytoplasm)

1365. Biding of PAS_chr1-1_0103-SRPC-SRC to the translocator SEC61C SRCPC and SRC dissociation (PAS_chr1-1_0103_co_translation_TC_sec_SEC61C_complex)
   2 H2O + 2 GTP + PAS_chr1-1_0103_translocate_2 → H+ + 2 Phosphate + 2 GDP + PAS_chr1-1_0103_translocate_3  (cytoplasm)

1366. Biding of PAS_chr1-1_0103-SRPC-SRC to the translocator SEC61C alternative SRCPC and SRC dissociation (PAS_chr1-1_0103_co_translation_TC_sec_SSH1C_complex)
   2 H2O + 2 GTP + PAS_chr1-1_0103_translocate_2 → H+ + 2 Phosphate + 2 GDP + PAS_chr1-1_0103_translocate_3  (cytoplasm)

1367. r_PAS_chr1-1_0107_peptide_translation
   1834 H2O + 917 ATP + 917 GTP + 17 L-Tyrosyl-tRNA(Tyr) + 40 L-Alanyl-tRNA(Ala) + 14 L-Arginyl-tRNA(Arg) + 21 L-Asparaginyl-tRNA(Asn) + 5 L-Cysteinyl-tRNA(Cys) + 18 L-Glutaminyl-tRNA(Gln) + 52 Glycyl-tRNA(Gly) + 4 L-Histidyl-tRNA(His) + 29 L-Isoleucyl-tRNA(Ile) + 30 L-Leucyl-tRNA(Leu) + 33 L-Lysine-tRNA (Lys) + 8 L-Methionyl-tRNA (Met) + 20 L-Phenylalanyl-tRNA(Phe) + 16 L-Prolyl-tRNA(Pro) + 36 L-Seryl-tRNA(Ser) + 18 L-Threonyl-tRNA(Thr) + 6 L-Tryptophanyl-tRNA(Trp) + 38 L-Valyl-tRNA(Val) + 18 L-Aspartyl-tRNA(Asp) + 35 L-Glutamyl-tRNA(Glu) → 1834 H+ + 1834 Phosphate + 917 ADP + 917 GDP + 17 tRNA(Tyr) + 40 tRNA(Ala) + 14 tRNA(Arg) + 21 tRNA(Asn) + 5 tRNA(Cys) + 18 tRNA(Gln) + 52 tRNA(Gly) + 4 tRNA(His) + 29 tRNA(Ile) + 30 tRNA(Leu) + 33 tRNA(Lys) + 8 tRNA(Met) + 20 tRNA(Phe) + 16 tRNA(Pro) + 36 tRNA(Ser) + 18 tRNA(Thr) + 6 tRNA(Trp) + 38 tRNA(Val) + 18 tRNA(Asp) + 35 tRNA (Glu) + PAS_chr1-1_0107_peptide  (cytoplasm)

1368. PAS_chr1-1_0107 folding into c (PAS_chr1-1_0107_folding_c)
   PAS_chr1-1_0107_peptide → PAS_chr1-1_0107_folding  (cytoplasm)

1369. GLUDyi_no_1_fwd_complex_formation
   PAS_chr1-1_0107_folding → GLUDyi_no_1_fwd_complex  (cytoplasm)

1370. PAS_chr1-1_0107 Misfolding (PAS_chr1-1_0107_misfold_c)
   PAS_chr1-1_0107_folding → PAS_chr1-1_0107_misfolding  (cytoplasm)

1371. PAS_chr1-1_0107 Misfolding (PAS_chr1-1_0107_degradation_misfolding_c)
   PAS_chr1-1_0107_misfolding → PAS_chr1-1_0107_subunit  (cytoplasm)

1372. r_PAS_chr1-1_0107_subunit_degradation
   594 H2O + 594 ATP + PAS_chr1-1_0107_subunit → 594 H+ + 594 Phosphate + 18 L-Glutamine + 35 L-Glutamate + 594 ADP + 8 L-Methionine + 36 L-Serine + 40 L-Alanine + 18 L-Aspartate + 52 Glycine + 21 L-Asparagine + 14 L-Arginine + 6 L-Tryptophan + 20 L-Phenylalanine + 33 L-Lysine + 17 L-Tyrosine + 18 L-Threonine + 5 L-Cysteine + 30 L-Leucine + 4 L-Histidine + 38 L-Valine + 16 L-Proline + 29 L-Isoleucine  (cytoplasm)

1373. r_PAS_chr1-1_0111_peptide_translation
   2850 H2O + 1425 ATP + 1425 GTP + 29 L-Tyrosyl-tRNA(Tyr) + 53 L-Alanyl-tRNA(Ala) + 36 L-Arginyl-tRNA(Arg) + 28 L-Asparaginyl-tRNA(Asn) + 9 L-Cysteinyl-tRNA(Cys) + 26 L-Glutaminyl-tRNA(Gln) + 47 Glycyl-tRNA(Gly) + 21 L-Histidyl-tRNA(His) + 33 L-Isoleucyl-tRNA(Ile) + 74 L-Leucyl-tRNA(Leu) + 41 L-Lysine-tRNA (Lys) + 8 L-Methionyl-tRNA (Met) + 22 L-Phenylalanyl-tRNA(Phe) + 30 L-Prolyl-tRNA(Pro) + 52 L-Seryl-tRNA(Ser) + 48 L-Threonyl-tRNA(Thr) + 10 L-Tryptophanyl-tRNA(Trp) + 60 L-Valyl-tRNA(Val) + 38 L-Aspartyl-tRNA(Asp) + 47 L-Glutamyl-tRNA(Glu) → 2850 H+ + 2850 Phosphate + 1425 ADP + 1425 GDP + 29 tRNA(Tyr) + 53 tRNA(Ala) + 36 tRNA(Arg) + 28 tRNA(Asn) + 9 tRNA(Cys) + 26 tRNA(Gln) + 47 tRNA(Gly) + 21 tRNA(His) + 33 tRNA(Ile) + 74 tRNA(Leu) + 41 tRNA(Lys) + 8 tRNA(Met) + 22 tRNA(Phe) + 30 tRNA(Pro) + 52 tRNA(Ser) + 48 tRNA(Thr) + 10 tRNA(Trp) + 60 tRNA(Val) + 38 tRNA(Asp) + 47 tRNA (Glu) + PAS_chr1-1_0111_peptide  (cytoplasm)

1374. PAS_chr1-1_0111 folding into c (PAS_chr1-1_0111_folding_c)
   PAS_chr1-1_0111_peptide → PAS_chr1-1_0111_folding  (cytoplasm)

1375. AMPTASECG_no_4_fwd_complex_formation
   PAS_chr1-1_0111_folding → AMPTASECG_no_4_fwd_complex  (cytoplasm)

1376. PAS_chr1-1_0111 Misfolding (PAS_chr1-1_0111_misfold_c)
   PAS_chr1-1_0111_folding → PAS_chr1-1_0111_misfolding  (cytoplasm)

1377. PAS_chr1-1_0111 Misfolding (PAS_chr1-1_0111_degradation_misfolding_c)
   PAS_chr1-1_0111_misfolding → PAS_chr1-1_0111_subunit  (cytoplasm)

1378. r_PAS_chr1-1_0111_subunit_degradation
   924 H2O + 924 ATP + PAS_chr1-1_0111_subunit → 924 H+ + 924 Phosphate + 26 L-Glutamine + 47 L-Glutamate + 924 ADP + 8 L-Methionine + 52 L-Serine + 53 L-Alanine + 38 L-Aspartate + 47 Glycine + 28 L-Asparagine + 36 L-Arginine + 10 L-Tryptophan + 22 L-Phenylalanine + 41 L-Lysine + 29 L-Tyrosine + 48 L-Threonine + 9 L-Cysteine + 74 L-Leucine + 21 L-Histidine + 60 L-Valine + 30 L-Proline + 33 L-Isoleucine  (cytoplasm)

1379. r_PAS_chr1-1_0114_peptide_translation
   1478 H2O + 739 ATP + 739 GTP + 12 L-Tyrosyl-tRNA(Tyr) + 21 L-Alanyl-tRNA(Ala) + 12 L-Arginyl-tRNA(Arg) + 17 L-Asparaginyl-tRNA(Asn) + 8 L-Cysteinyl-tRNA(Cys) + 8 L-Glutaminyl-tRNA(Gln) + 28 Glycyl-tRNA(Gly) + 7 L-Histidyl-tRNA(His) + 27 L-Isoleucyl-tRNA(Ile) + 36 L-Leucyl-tRNA(Leu) + 31 L-Lysine-tRNA (Lys) + 7 L-Methionyl-tRNA (Met) + 16 L-Phenylalanyl-tRNA(Phe) + 7 L-Prolyl-tRNA(Pro) + 26 L-Seryl-tRNA(Ser) + 16 L-Threonyl-tRNA(Thr) + 5 L-Tryptophanyl-tRNA(Trp) + 33 L-Valyl-tRNA(Val) + 30 L-Aspartyl-tRNA(Asp) + 22 L-Glutamyl-tRNA(Glu) → 1478 H+ + 1478 Phosphate + 739 ADP + 739 GDP + 12 tRNA(Tyr) + 21 tRNA(Ala) + 12 tRNA(Arg) + 17 tRNA(Asn) + 8 tRNA(Cys) + 8 tRNA(Gln) + 28 tRNA(Gly) + 7 tRNA(His) + 27 tRNA(Ile) + 36 tRNA(Leu) + 31 tRNA(Lys) + 7 tRNA(Met) + 16 tRNA(Phe) + 7 tRNA(Pro) + 26 tRNA(Ser) + 16 tRNA(Thr) + 5 tRNA(Trp) + 33 tRNA(Val) + 30 tRNA(Asp) + 22 tRNA (Glu) + PAS_chr1-1_0114_peptide  (cytoplasm)

1380. PAS_chr1-1_0114 folding into c (PAS_chr1-1_0114_folding_c)
   PAS_chr1-1_0114_peptide → PAS_chr1-1_0114_folding  (cytoplasm)

1381. NTP1_no_6_fwd_complex_formation
   PAS_chr1-1_0114_folding → NTP1_no_6_fwd_complex  (cytoplasm)

1382. PAS_chr1-1_0114 Misfolding (PAS_chr1-1_0114_misfold_c)
   PAS_chr1-1_0114_folding → PAS_chr1-1_0114_misfolding  (cytoplasm)

1383. PAS_chr1-1_0114 Misfolding (PAS_chr1-1_0114_degradation_misfolding_c)
   PAS_chr1-1_0114_misfolding → PAS_chr1-1_0114_subunit  (cytoplasm)

1384. r_PAS_chr1-1_0114_subunit_degradation
   478 H2O + 478 ATP + PAS_chr1-1_0114_subunit → 478 H+ + 478 Phosphate + 8 L-Glutamine + 22 L-Glutamate + 478 ADP + 7 L-Methionine + 26 L-Serine + 21 L-Alanine + 30 L-Aspartate + 28 Glycine + 17 L-Asparagine + 12 L-Arginine + 5 L-Tryptophan + 16 L-Phenylalanine + 31 L-Lysine + 12 L-Tyrosine + 16 L-Threonine + 8 L-Cysteine + 36 L-Leucine + 7 L-Histidine + 33 L-Valine + 7 L-Proline + 27 L-Isoleucine  (cytoplasm)

1385. r_PAS_chr1-1_0117_peptide_translation
   4890 H2O + 2445 ATP + 2445 GTP + 12 L-Tyrosyl-tRNA(Tyr) + 97 L-Alanyl-tRNA(Ala) + 60 L-Arginyl-tRNA(Arg) + 40 L-Asparaginyl-tRNA(Asn) + 14 L-Cysteinyl-tRNA(Cys) + 35 L-Glutaminyl-tRNA(Gln) + 75 Glycyl-tRNA(Gly) + 23 L-Histidyl-tRNA(His) + 87 L-Isoleucyl-tRNA(Ile) + 133 L-Leucyl-tRNA(Leu) + 62 L-Lysine-tRNA (Lys) + 22 L-Methionyl-tRNA (Met) + 57 L-Phenylalanyl-tRNA(Phe) + 48 L-Prolyl-tRNA(Pro) + 111 L-Seryl-tRNA(Ser) + 81 L-Threonyl-tRNA(Thr) + 18 L-Tryptophanyl-tRNA(Trp) + 103 L-Valyl-tRNA(Val) + 80 L-Aspartyl-tRNA(Asp) + 64 L-Glutamyl-tRNA(Glu) → 4890 H+ + 4890 Phosphate + 2445 ADP + 2445 GDP + 12 tRNA(Tyr) + 97 tRNA(Ala) + 60 tRNA(Arg) + 40 tRNA(Asn) + 14 tRNA(Cys) + 35 tRNA(Gln) + 75 tRNA(Gly) + 23 tRNA(His) + 87 tRNA(Ile) + 133 tRNA(Leu) + 62 tRNA(Lys) + 22 tRNA(Met) + 57 tRNA(Phe) + 48 tRNA(Pro) + 111 tRNA(Ser) + 81 tRNA(Thr) + 18 tRNA(Trp) + 103 tRNA(Val) + 80 tRNA(Asp) + 64 tRNA (Glu) + PAS_chr1-1_0117_peptide  (cytoplasm)

1386. PAS_chr1-1_0117_Post_translation_PSTA_sec_RAC_complex
   PAS_chr1-1_0117_peptide → PAS_chr1-1_0117_translocate_1  (cytoplasm)

1387. PAS_chr1-1_0117_Post_translation_PSTA_sec_Ssa1_Ydj1_Snl1_complex
   H2O + ATP + PAS_chr1-1_0117_translocate_1 → H+ + Phosphate + ADP + PAS_chr1-1_0117_translocate_2  (cytoplasm)

1388. PAS_chr1-1_0117_Post_translation_PSTA_sec_SEC61SEC63C_complex
   PAS_chr1-1_0117_translocate_2 → PAS_chr1-1_0117_translocate_3  (cytoplasm)

1389. r_PAS_chr1-1_0124_peptide_translation
   374 H2O + 187 ATP + 187 GTP + 5 L-Tyrosyl-tRNA(Tyr) + 4 L-Alanyl-tRNA(Ala) + 6 L-Arginyl-tRNA(Arg) + 7 L-Asparaginyl-tRNA(Asn) + 3 L-Cysteinyl-tRNA(Cys) + 5 L-Glutaminyl-tRNA(Gln) + 3 Glycyl-tRNA(Gly) + 4 L-Histidyl-tRNA(His) + 4 L-Isoleucyl-tRNA(Ile) + 8 L-Leucyl-tRNA(Leu) + 6 L-Lysine-tRNA (Lys) + 3 L-Methionyl-tRNA (Met) + 2 L-Phenylalanyl-tRNA(Phe) + 4 L-Prolyl-tRNA(Pro) + 8 L-Seryl-tRNA(Ser) + L-Threonyl-tRNA(Thr) + L-Tryptophanyl-tRNA(Trp) + 5 L-Valyl-tRNA(Val) + 8 L-Aspartyl-tRNA(Asp) + 6 L-Glutamyl-tRNA(Glu) → 374 H+ + 374 Phosphate + 187 ADP + 187 GDP + 5 tRNA(Tyr) + 4 tRNA(Ala) + 6 tRNA(Arg) + 7 tRNA(Asn) + 3 tRNA(Cys) + 5 tRNA(Gln) + 3 tRNA(Gly) + 4 tRNA(His) + 4 tRNA(Ile) + 8 tRNA(Leu) + 6 tRNA(Lys) + 3 tRNA(Met) + 2 tRNA(Phe) + 4 tRNA(Pro) + 8 tRNA(Ser) + tRNA(Thr) + tRNA(Trp) + 5 tRNA(Val) + 8 tRNA(Asp) + 6 tRNA (Glu) + PAS_chr1-1_0124_peptide  (cytoplasm)

1390. r_PAS_chr1-1_0127_peptide_translation
   1558 H2O + 779 ATP + 779 GTP + 18 L-Tyrosyl-tRNA(Tyr) + 29 L-Alanyl-tRNA(Ala) + 8 L-Arginyl-tRNA(Arg) + 11 L-Asparaginyl-tRNA(Asn) + 2 L-Cysteinyl-tRNA(Cys) + 6 L-Glutaminyl-tRNA(Gln) + 33 Glycyl-tRNA(Gly) + 12 L-Histidyl-tRNA(His) + 23 L-Isoleucyl-tRNA(Ile) + 43 L-Leucyl-tRNA(Leu) + 23 L-Lysine-tRNA (Lys) + 7 L-Methionyl-tRNA (Met) + 14 L-Phenylalanyl-tRNA(Phe) + 13 L-Prolyl-tRNA(Pro) + 34 L-Seryl-tRNA(Ser) + 21 L-Threonyl-tRNA(Thr) + 4 L-Tryptophanyl-tRNA(Trp) + 37 L-Valyl-tRNA(Val) + 25 L-Aspartyl-tRNA(Asp) + 26 L-Glutamyl-tRNA(Glu) → 1558 H+ + 1558 Phosphate + 779 ADP + 779 GDP + 18 tRNA(Tyr) + 29 tRNA(Ala) + 8 tRNA(Arg) + 11 tRNA(Asn) + 2 tRNA(Cys) + 6 tRNA(Gln) + 33 tRNA(Gly) + 12 tRNA(His) + 23 tRNA(Ile) + 43 tRNA(Leu) + 23 tRNA(Lys) + 7 tRNA(Met) + 14 tRNA(Phe) + 13 tRNA(Pro) + 34 tRNA(Ser) + 21 tRNA(Thr) + 4 tRNA(Trp) + 37 tRNA(Val) + 25 tRNA(Asp) + 26 tRNA (Glu) + PAS_chr1-1_0127_peptide  (cytoplasm)

1391. PAS_chr1-1_0127 signal peptide recognition (PAS_chr1-1_0127_co_translation_TC_sec_SRPC_complex)
   PAS_chr1-1_0127_peptide → PAS_chr1-1_0127_translocate_1  (cytoplasm)

1392. PAS_chr1-1_0127 signal peptide recognition (PAS_chr1-1_0127_co_translation_TC_sec_SRC_complex)
   PAS_chr1-1_0127_translocate_1 → PAS_chr1-1_0127_translocate_2  (cytoplasm)

1393. Biding of PAS_chr1-1_0127-SRPC-SRC to the translocator SEC61C SRCPC and SRC dissociation (PAS_chr1-1_0127_co_translation_TC_sec_SEC61C_complex)
   2 H2O + 2 GTP + PAS_chr1-1_0127_translocate_2 → H+ + 2 Phosphate + 2 GDP + PAS_chr1-1_0127_translocate_3  (cytoplasm)

1394. Biding of PAS_chr1-1_0127-SRPC-SRC to the translocator SEC61C alternative SRCPC and SRC dissociation (PAS_chr1-1_0127_co_translation_TC_sec_SSH1C_complex)
   2 H2O + 2 GTP + PAS_chr1-1_0127_translocate_2 → H+ + 2 Phosphate + 2 GDP + PAS_chr1-1_0127_translocate_3  (cytoplasm)

1395. r_PAS_chr1-1_0129_peptide_translation
   1610 H2O + 805 ATP + 805 GTP + 15 L-Tyrosyl-tRNA(Tyr) + 16 L-Alanyl-tRNA(Ala) + 15 L-Arginyl-tRNA(Arg) + 26 L-Asparaginyl-tRNA(Asn) + 8 L-Cysteinyl-tRNA(Cys) + 15 L-Glutaminyl-tRNA(Gln) + 19 Glycyl-tRNA(Gly) + 20 L-Histidyl-tRNA(His) + 27 L-Isoleucyl-tRNA(Ile) + 36 L-Leucyl-tRNA(Leu) + 26 L-Lysine-tRNA (Lys) + 6 L-Methionyl-tRNA (Met) + 20 L-Phenylalanyl-tRNA(Phe) + 23 L-Prolyl-tRNA(Pro) + 27 L-Seryl-tRNA(Ser) + 19 L-Threonyl-tRNA(Thr) + 10 L-Tryptophanyl-tRNA(Trp) + 23 L-Valyl-tRNA(Val) + 28 L-Aspartyl-tRNA(Asp) + 23 L-Glutamyl-tRNA(Glu) → 1610 H+ + 1610 Phosphate + 805 ADP + 805 GDP + 15 tRNA(Tyr) + 16 tRNA(Ala) + 15 tRNA(Arg) + 26 tRNA(Asn) + 8 tRNA(Cys) + 15 tRNA(Gln) + 19 tRNA(Gly) + 20 tRNA(His) + 27 tRNA(Ile) + 36 tRNA(Leu) + 26 tRNA(Lys) + 6 tRNA(Met) + 20 tRNA(Phe) + 23 tRNA(Pro) + 27 tRNA(Ser) + 19 tRNA(Thr) + 10 tRNA(Trp) + 23 tRNA(Val) + 28 tRNA(Asp) + 23 tRNA (Glu) + PAS_chr1-1_0129_peptide  (cytoplasm)

1396. r_PAS_chr1-1_0132_peptide_translation
   1234 H2O + 617 ATP + 617 GTP + 8 L-Tyrosyl-tRNA(Tyr) + 30 L-Alanyl-tRNA(Ala) + 14 L-Arginyl-tRNA(Arg) + 9 L-Asparaginyl-tRNA(Asn) + 2 L-Cysteinyl-tRNA(Cys) + 10 L-Glutaminyl-tRNA(Gln) + 29 Glycyl-tRNA(Gly) + 13 L-Histidyl-tRNA(His) + 18 L-Isoleucyl-tRNA(Ile) + 30 L-Leucyl-tRNA(Leu) + 8 L-Lysine-tRNA (Lys) + 9 L-Methionyl-tRNA (Met) + 11 L-Phenylalanyl-tRNA(Phe) + 18 L-Prolyl-tRNA(Pro) + 23 L-Seryl-tRNA(Ser) + 15 L-Threonyl-tRNA(Thr) + 27 L-Valyl-tRNA(Val) + 17 L-Aspartyl-tRNA(Asp) + 17 L-Glutamyl-tRNA(Glu) → 1234 H+ + 1234 Phosphate + 617 ADP + 617 GDP + 8 tRNA(Tyr) + 30 tRNA(Ala) + 14 tRNA(Arg) + 9 tRNA(Asn) + 2 tRNA(Cys) + 10 tRNA(Gln) + 29 tRNA(Gly) + 13 tRNA(His) + 18 tRNA(Ile) + 30 tRNA(Leu) + 8 tRNA(Lys) + 9 tRNA(Met) + 11 tRNA(Phe) + 18 tRNA(Pro) + 23 tRNA(Ser) + 15 tRNA(Thr) + 27 tRNA(Val) + 17 tRNA(Asp) + 17 tRNA (Glu) + PAS_chr1-1_0132_peptide  (cytoplasm)

1397. PAS_chr1-1_0132 folding into c (PAS_chr1-1_0132_folding_c)
   PAS_chr1-1_0132_peptide → PAS_chr1-1_0132_folding  (cytoplasm)

1398. PUNP1m_no_1_fwd_complex_formation
   PAS_chr1-1_0132_folding → PUNP1m_no_1_fwd_complex  (cytoplasm)

1399. PUNP1m_no_1_rvs_complex_formation
   PAS_chr1-1_0132_folding → PUNP1m_no_1_rvs_complex  (cytoplasm)

1400. PUNP3m_no_1_fwd_complex_formation
   PAS_chr1-1_0132_folding → PUNP3m_no_1_fwd_complex  (cytoplasm)

1401. PUNP3m_no_1_rvs_complex_formation
   PAS_chr1-1_0132_folding → PUNP3m_no_1_rvs_complex  (cytoplasm)

1402. PUNP7_no_1_fwd_complex_formation
   PAS_chr1-1_0132_folding → PUNP7_no_1_fwd_complex  (cytoplasm)

1403. PUNP7_no_1_rvs_complex_formation
   PAS_chr1-1_0132_folding → PUNP7_no_1_rvs_complex  (cytoplasm)

1404. TMDPP_no_1_fwd_complex_formation
   PAS_chr1-1_0132_folding → TMDPP_no_1_fwd_complex  (cytoplasm)

1405. TMDPP_no_1_rvs_complex_formation
   PAS_chr1-1_0132_folding → TMDPP_no_1_rvs_complex  (cytoplasm)

1406. NP1_no_1_fwd_complex_formation
   PAS_chr1-1_0132_folding → NP1_no_1_fwd_complex  (cytoplasm)

1407. NP1_no_1_rvs_complex_formation
   PAS_chr1-1_0132_folding → NP1_no_1_rvs_complex  (cytoplasm)

1408. DURIPP_no_1_fwd_complex_formation
   PAS_chr1-1_0132_folding → DURIPP_no_1_fwd_complex  (cytoplasm)

1409. DURIPP_no_1_rvs_complex_formation
   PAS_chr1-1_0132_folding → DURIPP_no_1_rvs_complex  (cytoplasm)

1410. PUNP1_no_1_fwd_complex_formation
   PAS_chr1-1_0132_folding → PUNP1_no_1_fwd_complex  (cytoplasm)

1411. PUNP1_no_1_rvs_complex_formation
   PAS_chr1-1_0132_folding → PUNP1_no_1_rvs_complex  (cytoplasm)

1412. PUNP2_no_1_fwd_complex_formation
   PAS_chr1-1_0132_folding → PUNP2_no_1_fwd_complex  (cytoplasm)

1413. PUNP2_no_1_rvs_complex_formation
   PAS_chr1-1_0132_folding → PUNP2_no_1_rvs_complex  (cytoplasm)

1414. PUNP3_no_1_fwd_complex_formation
   PAS_chr1-1_0132_folding → PUNP3_no_1_fwd_complex  (cytoplasm)

1415. PUNP3_no_1_rvs_complex_formation
   PAS_chr1-1_0132_folding → PUNP3_no_1_rvs_complex  (cytoplasm)

1416. PUNP4_no_1_fwd_complex_formation
   PAS_chr1-1_0132_folding → PUNP4_no_1_fwd_complex  (cytoplasm)

1417. PUNP4_no_1_rvs_complex_formation
   PAS_chr1-1_0132_folding → PUNP4_no_1_rvs_complex  (cytoplasm)

1418. PUNP5_no_1_fwd_complex_formation
   PAS_chr1-1_0132_folding → PUNP5_no_1_fwd_complex  (cytoplasm)

1419. PUNP5_no_1_rvs_complex_formation
   PAS_chr1-1_0132_folding → PUNP5_no_1_rvs_complex  (cytoplasm)

1420. PUNP6_no_1_fwd_complex_formation
   PAS_chr1-1_0132_folding → PUNP6_no_1_fwd_complex  (cytoplasm)

1421. PUNP6_no_1_rvs_complex_formation
   PAS_chr1-1_0132_folding → PUNP6_no_1_rvs_complex  (cytoplasm)

1422. PAS_chr1-1_0132 Misfolding (PAS_chr1-1_0132_misfold_c)
   PAS_chr1-1_0132_folding → PAS_chr1-1_0132_misfolding  (cytoplasm)

1423. PAS_chr1-1_0132 Misfolding (PAS_chr1-1_0132_degradation_misfolding_c)
   PAS_chr1-1_0132_misfolding → PAS_chr1-1_0132_subunit  (cytoplasm)

1424. r_PAS_chr1-1_0132_subunit_degradation
   399 H2O + 399 ATP + PAS_chr1-1_0132_subunit → 399 H+ + 399 Phosphate + 10 L-Glutamine + 17 L-Glutamate + 399 ADP + 9 L-Methionine + 23 L-Serine + 30 L-Alanine + 17 L-Aspartate + 29 Glycine + 9 L-Asparagine + 14 L-Arginine + 11 L-Phenylalanine + 8 L-Lysine + 8 L-Tyrosine + 15 L-Threonine + 2 L-Cysteine + 30 L-Leucine + 13 L-Histidine + 27 L-Valine + 18 L-Proline + 18 L-Isoleucine  (cytoplasm)

1425. r_PAS_chr1-1_0155_peptide_translation
   886 H2O + 443 ATP + 443 GTP + 5 L-Tyrosyl-tRNA(Tyr) + 16 L-Alanyl-tRNA(Ala) + 7 L-Arginyl-tRNA(Arg) + 6 L-Asparaginyl-tRNA(Asn) + L-Cysteinyl-tRNA(Cys) + 11 L-Glutaminyl-tRNA(Gln) + 14 Glycyl-tRNA(Gly) + 2 L-Histidyl-tRNA(His) + 8 L-Isoleucyl-tRNA(Ile) + 19 L-Leucyl-tRNA(Leu) + 32 L-Lysine-tRNA (Lys) + 2 L-Methionyl-tRNA (Met) + 5 L-Phenylalanyl-tRNA(Phe) + 13 L-Prolyl-tRNA(Pro) + 21 L-Seryl-tRNA(Ser) + 9 L-Threonyl-tRNA(Thr) + L-Tryptophanyl-tRNA(Trp) + 19 L-Valyl-tRNA(Val) + 11 L-Aspartyl-tRNA(Asp) + 19 L-Glutamyl-tRNA(Glu) → 886 H+ + 886 Phosphate + 443 ADP + 443 GDP + 5 tRNA(Tyr) + 16 tRNA(Ala) + 7 tRNA(Arg) + 6 tRNA(Asn) + tRNA(Cys) + 11 tRNA(Gln) + 14 tRNA(Gly) + 2 tRNA(His) + 8 tRNA(Ile) + 19 tRNA(Leu) + 32 tRNA(Lys) + 2 tRNA(Met) + 5 tRNA(Phe) + 13 tRNA(Pro) + 21 tRNA(Ser) + 9 tRNA(Thr) + tRNA(Trp) + 19 tRNA(Val) + 11 tRNA(Asp) + 19 tRNA (Glu) + PAS_chr1-1_0155_peptide  (cytoplasm)

1426. r_PAS_chr1-1_0158_peptide_translation
   1058 H2O + 529 ATP + 529 GTP + 8 L-Tyrosyl-tRNA(Tyr) + 31 L-Alanyl-tRNA(Ala) + 6 L-Arginyl-tRNA(Arg) + 16 L-Asparaginyl-tRNA(Asn) + 4 L-Cysteinyl-tRNA(Cys) + 7 L-Glutaminyl-tRNA(Gln) + 27 Glycyl-tRNA(Gly) + 7 L-Histidyl-tRNA(His) + 10 L-Isoleucyl-tRNA(Ile) + 24 L-Leucyl-tRNA(Leu) + 7 L-Lysine-tRNA (Lys) + 9 L-Methionyl-tRNA (Met) + 22 L-Phenylalanyl-tRNA(Phe) + 8 L-Prolyl-tRNA(Pro) + 16 L-Seryl-tRNA(Ser) + 18 L-Threonyl-tRNA(Thr) + 6 L-Tryptophanyl-tRNA(Trp) + 22 L-Valyl-tRNA(Val) + 6 L-Aspartyl-tRNA(Asp) + 10 L-Glutamyl-tRNA(Glu) → 1058 H+ + 1058 Phosphate + 529 ADP + 529 GDP + 8 tRNA(Tyr) + 31 tRNA(Ala) + 6 tRNA(Arg) + 16 tRNA(Asn) + 4 tRNA(Cys) + 7 tRNA(Gln) + 27 tRNA(Gly) + 7 tRNA(His) + 10 tRNA(Ile) + 24 tRNA(Leu) + 7 tRNA(Lys) + 9 tRNA(Met) + 22 tRNA(Phe) + 8 tRNA(Pro) + 16 tRNA(Ser) + 18 tRNA(Thr) + 6 tRNA(Trp) + 22 tRNA(Val) + 6 tRNA(Asp) + 10 tRNA (Glu) + PAS_chr1-1_0158_peptide  (cytoplasm)

1427. PAS_chr1-1_0158_Post_translation_PSTA_sec_RAC_complex
   PAS_chr1-1_0158_peptide → PAS_chr1-1_0158_translocate_1  (cytoplasm)

1428. PAS_chr1-1_0158_Post_translation_PSTA_sec_Ssa1_Ydj1_Snl1_complex
   H2O + ATP + PAS_chr1-1_0158_translocate_1 → H+ + Phosphate + ADP + PAS_chr1-1_0158_translocate_2  (cytoplasm)

1429. PAS_chr1-1_0158_Post_translation_PSTA_sec_SEC61SEC63C_complex
   PAS_chr1-1_0158_translocate_2 → PAS_chr1-1_0158_translocate_3  (cytoplasm)

1430. r_PAS_chr1-1_0163_peptide_translation
   1238 H2O + 619 ATP + 619 GTP + 12 L-Tyrosyl-tRNA(Tyr) + 14 L-Alanyl-tRNA(Ala) + 19 L-Arginyl-tRNA(Arg) + 24 L-Asparaginyl-tRNA(Asn) + 14 L-Cysteinyl-tRNA(Cys) + 10 L-Glutaminyl-tRNA(Gln) + 18 Glycyl-tRNA(Gly) + 9 L-Histidyl-tRNA(His) + 24 L-Isoleucyl-tRNA(Ile) + 33 L-Leucyl-tRNA(Leu) + 13 L-Lysine-tRNA (Lys) + 7 L-Methionyl-tRNA (Met) + 9 L-Phenylalanyl-tRNA(Phe) + 10 L-Prolyl-tRNA(Pro) + 33 L-Seryl-tRNA(Ser) + 15 L-Threonyl-tRNA(Thr) + L-Tryptophanyl-tRNA(Trp) + 15 L-Valyl-tRNA(Val) + 16 L-Aspartyl-tRNA(Asp) + 13 L-Glutamyl-tRNA(Glu) → 1238 H+ + 1238 Phosphate + 619 ADP + 619 GDP + 12 tRNA(Tyr) + 14 tRNA(Ala) + 19 tRNA(Arg) + 24 tRNA(Asn) + 14 tRNA(Cys) + 10 tRNA(Gln) + 18 tRNA(Gly) + 9 tRNA(His) + 24 tRNA(Ile) + 33 tRNA(Leu) + 13 tRNA(Lys) + 7 tRNA(Met) + 9 tRNA(Phe) + 10 tRNA(Pro) + 33 tRNA(Ser) + 15 tRNA(Thr) + tRNA(Trp) + 15 tRNA(Val) + 16 tRNA(Asp) + 13 tRNA (Glu) + PAS_chr1-1_0163_peptide  (cytoplasm)

1431. PAS_chr1-1_0163 folding into c (PAS_chr1-1_0163_folding_c)
   PAS_chr1-1_0163_peptide → PAS_chr1-1_0163_folding  (cytoplasm)

1432. DCTPD_no_1_fwd_complex_formation
   PAS_chr1-1_0163_folding → DCTPD_no_1_fwd_complex  (cytoplasm)

1433. DCMPDA_no_1_fwd_complex_formation
   PAS_chr1-1_0163_folding → DCMPDA_no_1_fwd_complex  (cytoplasm)

1434. DCMPDA_no_1_rvs_complex_formation
   PAS_chr1-1_0163_folding → DCMPDA_no_1_rvs_complex  (cytoplasm)

1435. PAS_chr1-1_0163 Misfolding (PAS_chr1-1_0163_misfold_c)
   PAS_chr1-1_0163_folding → PAS_chr1-1_0163_misfolding  (cytoplasm)

1436. PAS_chr1-1_0163 Misfolding (PAS_chr1-1_0163_degradation_misfolding_c)
   PAS_chr1-1_0163_misfolding → PAS_chr1-1_0163_subunit  (cytoplasm)

1437. r_PAS_chr1-1_0163_subunit_degradation
   400 H2O + 400 ATP + PAS_chr1-1_0163_subunit → 400 H+ + 400 Phosphate + 10 L-Glutamine + 13 L-Glutamate + 400 ADP + 7 L-Methionine + 33 L-Serine + 14 L-Alanine + 16 L-Aspartate + 18 Glycine + 24 L-Asparagine + 19 L-Arginine + L-Tryptophan + 9 L-Phenylalanine + 13 L-Lysine + 12 L-Tyrosine + 15 L-Threonine + 14 L-Cysteine + 33 L-Leucine + 9 L-Histidine + 15 L-Valine + 10 L-Proline + 24 L-Isoleucine  (cytoplasm)

1438. r_PAS_chr1-1_0164_peptide_translation
   942 H2O + 471 ATP + 471 GTP + 5 L-Tyrosyl-tRNA(Tyr) + 12 L-Alanyl-tRNA(Ala) + 4 L-Arginyl-tRNA(Arg) + 10 L-Asparaginyl-tRNA(Asn) + L-Cysteinyl-tRNA(Cys) + 8 L-Glutaminyl-tRNA(Gln) + 16 Glycyl-tRNA(Gly) + 6 L-Histidyl-tRNA(His) + 15 L-Isoleucyl-tRNA(Ile) + 23 L-Leucyl-tRNA(Leu) + 20 L-Lysine-tRNA (Lys) + 5 L-Methionyl-tRNA (Met) + 13 L-Phenylalanyl-tRNA(Phe) + 18 L-Prolyl-tRNA(Pro) + 14 L-Seryl-tRNA(Ser) + 12 L-Threonyl-tRNA(Thr) + L-Tryptophanyl-tRNA(Trp) + 23 L-Valyl-tRNA(Val) + 15 L-Aspartyl-tRNA(Asp) + 14 L-Glutamyl-tRNA(Glu) → 942 H+ + 942 Phosphate + 471 ADP + 471 GDP + 5 tRNA(Tyr) + 12 tRNA(Ala) + 4 tRNA(Arg) + 10 tRNA(Asn) + tRNA(Cys) + 8 tRNA(Gln) + 16 tRNA(Gly) + 6 tRNA(His) + 15 tRNA(Ile) + 23 tRNA(Leu) + 20 tRNA(Lys) + 5 tRNA(Met) + 13 tRNA(Phe) + 18 tRNA(Pro) + 14 tRNA(Ser) + 12 tRNA(Thr) + tRNA(Trp) + 23 tRNA(Val) + 15 tRNA(Asp) + 14 tRNA (Glu) + PAS_chr1-1_0164_peptide  (cytoplasm)

1439. PAS_chr1-1_0164 folding into c (PAS_chr1-1_0164_folding_c)
   PAS_chr1-1_0164_peptide → PAS_chr1-1_0164_folding  (cytoplasm)

1440. FUMAC_no_1_fwd_complex_formation
   PAS_chr1-1_0164_folding → FUMAC_no_1_fwd_complex  (cytoplasm)

1441. PAS_chr1-1_0164 Misfolding (PAS_chr1-1_0164_misfold_c)
   PAS_chr1-1_0164_folding → PAS_chr1-1_0164_misfolding  (cytoplasm)

1442. PAS_chr1-1_0164 Misfolding (PAS_chr1-1_0164_degradation_misfolding_c)
   PAS_chr1-1_0164_misfolding → PAS_chr1-1_0164_subunit  (cytoplasm)

1443. r_PAS_chr1-1_0164_subunit_degradation
   304 H2O + 304 ATP + PAS_chr1-1_0164_subunit → 304 H+ + 304 Phosphate + 8 L-Glutamine + 14 L-Glutamate + 304 ADP + 5 L-Methionine + 14 L-Serine + 12 L-Alanine + 15 L-Aspartate + 16 Glycine + 10 L-Asparagine + 4 L-Arginine + L-Tryptophan + 13 L-Phenylalanine + 20 L-Lysine + 5 L-Tyrosine + 12 L-Threonine + L-Cysteine + 23 L-Leucine + 6 L-Histidine + 23 L-Valine + 18 L-Proline + 15 L-Isoleucine  (cytoplasm)

1444. r_PAS_chr1-1_0169_peptide_translation
   922 H2O + 461 ATP + 461 GTP + 7 L-Tyrosyl-tRNA(Tyr) + 19 L-Alanyl-tRNA(Ala) + 15 L-Arginyl-tRNA(Arg) + 13 L-Asparaginyl-tRNA(Asn) + 2 L-Cysteinyl-tRNA(Cys) + 11 L-Glutaminyl-tRNA(Gln) + 15 Glycyl-tRNA(Gly) + 11 L-Histidyl-tRNA(His) + 11 L-Isoleucyl-tRNA(Ile) + 24 L-Leucyl-tRNA(Leu) + 11 L-Lysine-tRNA (Lys) + 8 L-Methionyl-tRNA (Met) + 4 L-Phenylalanyl-tRNA(Phe) + 7 L-Prolyl-tRNA(Pro) + 8 L-Seryl-tRNA(Ser) + 15 L-Threonyl-tRNA(Thr) + 4 L-Tryptophanyl-tRNA(Trp) + 17 L-Valyl-tRNA(Val) + 9 L-Aspartyl-tRNA(Asp) + 19 L-Glutamyl-tRNA(Glu) → 922 H+ + 922 Phosphate + 461 ADP + 461 GDP + 7 tRNA(Tyr) + 19 tRNA(Ala) + 15 tRNA(Arg) + 13 tRNA(Asn) + 2 tRNA(Cys) + 11 tRNA(Gln) + 15 tRNA(Gly) + 11 tRNA(His) + 11 tRNA(Ile) + 24 tRNA(Leu) + 11 tRNA(Lys) + 8 tRNA(Met) + 4 tRNA(Phe) + 7 tRNA(Pro) + 8 tRNA(Ser) + 15 tRNA(Thr) + 4 tRNA(Trp) + 17 tRNA(Val) + 9 tRNA(Asp) + 19 tRNA (Glu) + PAS_chr1-1_0169_peptide  (cytoplasm)

1445. r_PAS_chr1-1_0172_peptide_translation
   466 H2O + 233 ATP + 233 GTP + 6 L-Tyrosyl-tRNA(Tyr) + 7 L-Alanyl-tRNA(Ala) + 9 L-Arginyl-tRNA(Arg) + 5 L-Asparaginyl-tRNA(Asn) + 4 L-Cysteinyl-tRNA(Cys) + 6 L-Glutaminyl-tRNA(Gln) + 4 Glycyl-tRNA(Gly) + 4 L-Histidyl-tRNA(His) + 5 L-Isoleucyl-tRNA(Ile) + 12 L-Leucyl-tRNA(Leu) + 11 L-Lysine-tRNA (Lys) + 4 L-Methionyl-tRNA (Met) + L-Phenylalanyl-tRNA(Phe) + 4 L-Prolyl-tRNA(Pro) + 6 L-Seryl-tRNA(Ser) + 3 L-Threonyl-tRNA(Thr) + 2 L-Tryptophanyl-tRNA(Trp) + 4 L-Valyl-tRNA(Val) + 7 L-Aspartyl-tRNA(Asp) + 12 L-Glutamyl-tRNA(Glu) → 466 H+ + 466 Phosphate + 233 ADP + 233 GDP + 6 tRNA(Tyr) + 7 tRNA(Ala) + 9 tRNA(Arg) + 5 tRNA(Asn) + 4 tRNA(Cys) + 6 tRNA(Gln) + 4 tRNA(Gly) + 4 tRNA(His) + 5 tRNA(Ile) + 12 tRNA(Leu) + 11 tRNA(Lys) + 4 tRNA(Met) + tRNA(Phe) + 4 tRNA(Pro) + 6 tRNA(Ser) + 3 tRNA(Thr) + 2 tRNA(Trp) + 4 tRNA(Val) + 7 tRNA(Asp) + 12 tRNA (Glu) + PAS_chr1-1_0172_peptide  (cytoplasm)

1446. PAS_chr1-1_0172_Post_translation_PSTA_sec_RAC_complex
   PAS_chr1-1_0172_peptide → PAS_chr1-1_0172_translocate_1  (cytoplasm)

1447. PAS_chr1-1_0172_Post_translation_PSTA_sec_Ssa1_Ydj1_Snl1_complex
   H2O + ATP + PAS_chr1-1_0172_translocate_1 → H+ + Phosphate + ADP + PAS_chr1-1_0172_translocate_2  (cytoplasm)

1448. PAS_chr1-1_0172_Post_translation_PSTA_sec_SEC61SEC63C_complex
   PAS_chr1-1_0172_translocate_2 → PAS_chr1-1_0172_translocate_3  (cytoplasm)